Carbon metabolism - Eggerthella lenta
KEGG pathway ele01200
Organism: Eggerthella lenta (Prokaryotes > Bacteria > Actinomycetota > Eggerthella)
Derived from the reference map by orthology, which does not show that the pathway is active here.
Class: Pathway map

Glycolysis (Embden-Meyerhof pathway), glucose => pyruvate (module M00001, complete in this genome)
1) alpha-D-Glucose => alpha-D-Glucose 6-phosphate. ATP + alpha-D-Glucose <=> ADP + alpha-D-Glucose 6-phosphate (R01786, EC 2.7.1.2). Catalysed by glucokinase: Elen_2151.
2) alpha-D-Glucose 6-phosphate <=> D-Fructose 6-phosphate (R13199, EC 5.3.1.9). Catalysed by glucose-6-phosphate isomerase: Elen_0139.
3) D-Fructose 6-phosphate => D-Fructose 1,6-bisphosphate. ATP + D-Fructose 6-phosphate <=> ADP + D-Fructose 1,6-bisphosphate (R00756, EC 2.7.1.11). Catalysed by ATP-dependent phosphofructokinase / diphosphate-dependent phosphofructokinase: Elen_2735.
4) D-Fructose 1,6-bisphosphate <=> Glycerone phosphate + D-Glyceraldehyde 3-phosphate (R01068, EC 4.1.2.13). Catalysed by fructose-bisphosphate aldolase, class II: Elen_1230; fructose-bisphosphate aldolase / 6-deoxy-5-ketofructose 1-phosphate synthase: Elen_2983.
5) Glycerone phosphate <=> D-Glyceraldehyde 3-phosphate. D-Glyceraldehyde 3-phosphate <=> Glycerone phosphate (R01015, EC 5.3.1.1). Catalysed by triosephosphate isomerase (TIM): Elen_1777.
6) D-Glyceraldehyde 3-phosphate <=> 3-Phospho-D-glyceroyl phosphate. D-Glyceraldehyde 3-phosphate + Orthophosphate + NAD+ <=> 3-Phospho-D-glyceroyl phosphate + NADH + H+ (R01061, EC 1.2.1.12). Catalysed by glyceraldehyde 3-phosphate dehydrogenase (phosphorylating): Elen_1779.
7) 3-Phospho-D-glyceroyl phosphate <=> 3-Phospho-D-glycerate. ATP + 3-Phospho-D-glycerate <=> ADP + 3-Phospho-D-glyceroyl phosphate (R01512, EC 2.7.2.3). Catalysed by phosphoglycerate kinase: Elen_1778.
8) 3-Phospho-D-glycerate <=> 2-Phospho-D-glycerate. 2-Phospho-D-glycerate <=> 3-Phospho-D-glycerate (R01518, EC 5.4.2.12). Catalysed by 2,3-bisphosphoglycerate-independent phosphoglycerate mutase: Elen_1776.
9) 2-Phospho-D-glycerate <=> Phosphoenolpyruvate. 2-Phospho-D-glycerate <=> Phosphoenolpyruvate + H2O (R00658, EC 4.2.1.11). Catalysed by enolase 1/2/3: Elen_2794.
10) Phosphoenolpyruvate => Pyruvate. ATP + Pyruvate <=> ADP + Phosphoenolpyruvate (R00200, EC 2.7.1.40). Catalysed by pyruvate kinase: Elen_1115.

Pentose phosphate pathway, non-oxidative phase, fructose-6P => ribose-5P (module M00007, complete in this genome)
1) D-Fructose 6-phosphate + D-Glyceraldehyde 3-phosphate <=> D-Erythrose 4-phosphate + D-Xylulose 5-phosphate (R01067, EC 2.2.1.1). Catalysed by transketolase: Elen_1997, Elen_1998.
2) D-Erythrose 4-phosphate + D-Fructose 6-phosphate <=> Sedoheptulose 7-phosphate + D-Glyceraldehyde 3-phosphate. Sedoheptulose 7-phosphate + D-Glyceraldehyde 3-phosphate <=> D-Erythrose 4-phosphate + D-Fructose 6-phosphate (R08575, EC 2.2.1.2). Catalysed by transaldolase: Elen_1087.
3) Sedoheptulose 7-phosphate + D-Glyceraldehyde 3-phosphate <=> D-Ribose 5-phosphate + D-Xylulose 5-phosphate (R01641, EC 2.2.1.1). Catalysed by transketolase: Elen_1997, Elen_1998.
4) D-Xylulose 5-phosphate <=> D-Ribulose 5-phosphate. D-Ribulose 5-phosphate <=> D-Xylulose 5-phosphate (R01529, EC 5.1.3.1). Catalysed by ribulose-phosphate 3-epimerase: Elen_1346.
5) D-Ribulose 5-phosphate <=> D-Ribose 5-phosphate. D-Ribose 5-phosphate <=> D-Ribulose 5-phosphate (R01056, EC 5.3.1.6). Catalysed by ribose 5-phosphate isomerase B: Elen_1034.

Citrate cycle, first carbon oxidation, oxaloacetate => 2-oxoglutarate (module M00010, complete in this genome)
1) Oxaloacetate + Acetyl-CoA <=> Citrate. Citrate + CoA <=> Acetyl-CoA + H2O + Oxaloacetate (R00351, EC 2.3.3.1, 2.3.3.5). Catalysed by citrate synthase: Elen_0085.
2) Citrate => Isocitrate. Citrate <=> cis-Aconitate + H2O (R01325, EC 4.2.1.3). Catalysed by aconitate hydratase: Elen_2333. Then: Isocitrate <=> cis-Aconitate + H2O (R01900, EC 4.2.1.3). Catalysed by aconitate hydratase: Elen_2333. Alternatively: Citrate <=> Isocitrate (R01324, EC 4.2.1.3). Catalysed by aconitate hydratase: Elen_2333.
3) Isocitrate => 2-Oxoglutarate. Isocitrate + NADP+ <=> Oxalosuccinate + NADPH + H+ (R01899, EC 1.1.1.42). Catalysed by isocitrate dehydrogenase: Elen_1459. Then: Oxalosuccinate <=> 2-Oxoglutarate + CO2 (R00268, EC 1.1.1.42). Catalysed by isocitrate dehydrogenase: Elen_1459. Alternatively: Isocitrate + NADP+ <=> 2-Oxoglutarate + CO2 + NADPH + H+ (R00267, EC 1.1.1.42). Catalysed by isocitrate dehydrogenase: Elen_1459. Alternatively: Isocitrate + NAD+ <=> 2-Oxoglutarate + CO2 + NADH + H+ (R00709, EC 1.1.1.41). Catalysed by isocitrate dehydrogenase (NAD+): Elen_2334.

Serine biosynthesis, glycerate-3P => serine (module M00020, complete in this genome)
1) 3-Phospho-D-glycerate => 3-Phosphonooxypyruvate. 3-Phospho-D-glycerate + NAD+ <=> 3-Phosphonooxypyruvate + NADH + H+ (R01513, EC 1.1.1.95). Catalysed by D-3-phosphoglycerate dehydrogenase / 2-oxoglutarate reductase: Elen_0965, Elen_1873.
2) 3-Phosphonooxypyruvate => O-Phospho-L-serine. O-Phospho-L-serine + 2-Oxoglutarate <=> 3-Phosphonooxypyruvate + L-Glutamate (R04173, EC 2.6.1.52). Catalysed by phosphoserine aminotransferase: Elen_1324.
3) O-Phospho-L-serine => L-Serine. O-Phospho-L-serine + H2O <=> L-Serine + Orthophosphate (R00582, EC 3.1.3.3). Catalysed by phosphoserine / homoserine phosphotransferase: Elen_1446.

Cysteine biosynthesis, serine => cysteine (module M00021, complete in this genome)
1) L-Serine => O-Acetyl-L-serine. L-Serine + Acetyl-CoA <=> O-Acetyl-L-serine + CoA (R00586, EC 2.3.1.30). Catalysed by serine O-acetyltransferase: Elen_2236, Elen_2423.
2) O-Acetyl-L-serine + Hydrogen sulfide => L-Cysteine. O-Acetyl-L-serine + Hydrogen sulfide <=> L-Cysteine + Acetate (R00897, EC 2.5.1.47). Catalysed by cysteine synthase: Elen_2286.

Phosphate acetyltransferase-acetate kinase pathway, acetyl-CoA => acetate (module M00579, complete in this genome)
1) Acetyl-CoA <=> Acetyl phosphate. Acetyl-CoA + Orthophosphate <=> CoA + Acetyl phosphate (R00230, EC 2.3.1.8). Catalysed by phosphate acetyltransferase: Elen_1728.
2) Acetyl phosphate <=> Acetate. ATP + Acetate <=> ADP + Acetyl phosphate (R00315, EC 2.7.2.1). Catalysed by acetate kinase: Elen_1729.

CAM (Crassulacean acid metabolism), dark (module M00168, complete in this genome)
1) Phosphoenolpyruvate + CO2 => Oxaloacetate. Orthophosphate + Oxaloacetate <=> H2O + Phosphoenolpyruvate + CO2 (R00345, EC 4.1.1.31). Catalysed by phosphoenolpyruvate carboxylase: Elen_2973.
2) Oxaloacetate <=> (S)-Malate. (S)-Malate + NAD+ <=> Oxaloacetate + NADH + H+ (R00342, EC 1.1.1.37). Catalysed by malate dehydrogenase: Elen_1140.

Reductive citrate cycle (Arnon-Buchanan cycle) (module M00173, partly present)
1) Acetyl-CoA <=> Pyruvate. 2 Reduced ferredoxin + Acetyl-CoA + CO2 + 2 H+ <=> 2 Oxidized ferredoxin + Pyruvate + CoA (R01196, EC 1.2.7.1, 1.2.7.11). Catalysed by pyruvate ferredoxin oxidoreductase alpha subunit: Elen_0417; pyruvate ferredoxin oxidoreductase beta subunit: Elen_0418; pyruvate ferredoxin oxidoreductase gamma subunit: Elen_0416; 2-oxoglutarate/2-oxoacid ferredoxin oxidoreductase subunit alpha: Elen_1705; 2-oxoglutarate/2-oxoacid ferredoxin oxidoreductase subunit beta: Elen_1704; pyruvate-ferredoxin/flavodoxin oxidoreductase: Elen_2143. Alternatively: Pyruvate + CoA + Oxidized flavodoxin <=> Acetyl-CoA + CO2 + Reduced flavodoxin (R10866, EC 1.2.8.1). Catalysed by pyruvate-ferredoxin/flavodoxin oxidoreductase: Elen_2143.
2) Pyruvate => Phosphoenolpyruvate. ATP + Pyruvate + Orthophosphate <=> AMP + Phosphoenolpyruvate + Diphosphate (R00206, EC 2.7.9.1). Catalysed by pyruvate, orthophosphate dikinase: Elen_1387.
3) Phosphoenolpyruvate => Oxaloacetate. Reaction R00345 (Elen_2973), as in step 1 of module M00168.
4) Oxaloacetate <=> (S)-Malate. Reaction R00342 (Elen_1140), as in step 2 of module M00168.
5) (S)-Malate <=> Fumarate. (S)-Malate <=> Fumarate + H2O (R01082, EC 4.2.1.2). Catalysed by fumarate hydratase subunit alpha: Elen_1143; fumarate hydratase subunit beta: Elen_1144.
6) Fumarate <=> Succinate. Reaction R02164 or R00402. No gene is listed for this step.
7) Succinate <=> Succinyl-CoA. Reaction R00405. No gene is listed for this step.
8) Succinyl-CoA <=> 2-Oxoglutarate. 2 Reduced ferredoxin + Succinyl-CoA + CO2 + 2 H+ <=> 2 Oxidized ferredoxin + 2-Oxoglutarate + CoA (R01197, EC 1.2.7.11, 1.2.7.3). Catalysed by 2-oxoglutarate/2-oxoacid ferredoxin oxidoreductase subunit alpha: Elen_1705; 2-oxoglutarate/2-oxoacid ferredoxin oxidoreductase subunit beta: Elen_1704; 2-oxoglutarate ferredoxin oxidoreductase subunit delta: Elen_1706; 2-oxoglutarate ferredoxin oxidoreductase subunit gamma: Elen_1703.
9) 2-Oxoglutarate <=> Isocitrate. Reaction R00267 (Elen_1459), as in step 3 of module M00010.
10) Isocitrate => cis-Aconitate. Reaction R01900 (Elen_2333), as in step 2 of module M00010.
11) cis-Aconitate => Citrate. Reaction R01325 (Elen_2333), as in step 2 of module M00010.
12) Citrate => (3S)-Citryl-CoA. Reaction R01322. No gene is listed for this step.
13) (3S)-Citryl-CoA => Oxaloacetate + Acetyl-CoA. Reaction R00354. No gene is listed for this step.

Formaldehyde assimilation, serine pathway (module M00346, partly present)
1) Glycine => L-Serine. 5,10-Methylenetetrahydrofolate + Glycine + H2O <=> Tetrahydrofolate + L-Serine (R00945, EC 2.1.2.1). Catalysed by glycine hydroxymethyltransferase: Elen_1035.
2) L-Serine => Hydroxypyruvate. Reaction R00588. No gene is listed for this step.
3) Hydroxypyruvate => D-Glycerate. D-Glycerate + NAD+ <=> Hydroxypyruvate + NADH + H+ (R01388, EC 1.1.1.29). Catalysed by glycerate dehydrogenase: Elen_2575.
4) D-Glycerate => 2-Phospho-D-glycerate. Reaction R08572. No gene is listed for this step.
5) 2-Phospho-D-glycerate <=> Phosphoenolpyruvate. Reaction R00658 (Elen_2794), as in step 9 of module M00001.
6) Phosphoenolpyruvate => Oxaloacetate. Reaction R00345 (Elen_2973), as in step 1 of module M00168.
7) Oxaloacetate <=> (S)-Malate. Reaction R00342 (Elen_1140), as in step 2 of module M00168.
8) (S)-Malate => L-Malyl-CoA. Reaction R01256. No gene is listed for this step.
9) L-Malyl-CoA <=> Glyoxylate. Reaction R00473. No gene is listed for this step.
10) Glyoxylate => Glycine. Reaction R00588. No gene is listed for this step.

Further reactions
- Acetyl-CoA => Malonyl-CoA. ATP + Acetyl-CoA + HCO3- <=> ADP + Orthophosphate + Malonyl-CoA (R00742, EC 6.4.1.2). Catalysed by acetyl-CoA carboxylase, biotin carboxylase subunit: Elen_0175, Elen_2541; acetyl-CoA carboxylase biotin carboxyl carrier protein: Elen_0176.
- Crotonoyl-CoA <=> (S)-3-Hydroxybutanoyl-CoA. (S)-3-Hydroxybutanoyl-CoA <=> Crotonoyl-CoA + H2O (R03026, EC 4.2.1.150). Catalysed by short-chain-enoyl-CoA hydratase: Elen_3100.
- D-Erythrose 4-phosphate + Glycerone phosphate => Sedoheptulose 1,7-bisphosphate. Sedoheptulose 1,7-bisphosphate <=> Glycerone phosphate + D-Erythrose 4-phosphate (R01829, EC 4.1.2.13). Catalysed by fructose-bisphosphate aldolase, class II: Elen_1230.
- Hydrogen peroxide => Oxygen. 2 Hydrogen peroxide <=> Oxygen + 2 H2O (R00009, EC 1.11.1.6). Catalysed by catalase: Elen_0128.
- D-Glucono-1,5-lactone 6-phosphate => 6-Phospho-D-gluconate. D-Glucono-1,5-lactone 6-phosphate + H2O <=> 6-Phospho-D-gluconate (R02035, EC 3.1.1.31). Catalysed by 6-phosphogluconolactonase: Elen_2379.
- Acetate => Acetyl-CoA. ATP + Acetate + CoA <=> AMP + Diphosphate + Acetyl-CoA (R00235, EC 6.2.1.1). Catalysed by acetyl-CoA synthetase: Elen_0706, Elen_1701, Elen_1708.
- CO2 => Formate. CO2 + Hydrogen <=> Formate (R12754, EC 1.17.98.5). Catalysed by formate dehydrogenase (hydrogenase) / hydrogen-dependent carbon dioxide reductase: Elen_2859.
- Formate + Tetrahydrofolate => 10-Formyltetrahydrofolate. Tetrahydrofolate + Formate + ATP <=> ADP + Orthophosphate + 10-Formyltetrahydrofolate (R00943, EC 6.3.4.3). Catalysed by formate--tetrahydrofolate ligase: Elen_2864.
- 10-Formyltetrahydrofolate => 5,10-Methenyltetrahydrofolate. 5,10-Methenyltetrahydrofolate + H2O <=> 10-Formyltetrahydrofolate + H+ (R01655, EC 3.5.4.9). Catalysed by methylenetetrahydrofolate dehydrogenase (NADP+) / methenyltetrahydrofolate cyclohydrolase: Elen_2861; methenyltetrahydrofolate cyclohydrolase: Elen_2862.
- 5,10-Methenyltetrahydrofolate => 5,10-Methylenetetrahydrofolate. 5,10-Methylenetetrahydrofolate + NADP+ <=> 5,10-Methenyltetrahydrofolate + NADPH (R01220, EC 1.5.1.5). Catalysed by methylenetetrahydrofolate dehydrogenase (NADP+) / methenyltetrahydrofolate cyclohydrolase: Elen_2861.
- Fumarate <=> Succinate. Fumarate + Coenzyme M + Coenzyme B <=> Succinate + Coenzyme M 7-mercaptoheptanoylthreonine-phosphate heterodisulfide (R10660, EC 1.3.4.1). Catalysed by fumarate reductase (CoM/CoB) subunit A: Elen_0252.
- D-Ribose 5-phosphate <=> 5-Phospho-alpha-D-ribose 1-diphosphate. ATP + D-Ribose 5-phosphate <=> AMP + 5-Phospho-alpha-D-ribose 1-diphosphate (R01049, EC 2.7.6.1). Catalysed by ribose-phosphate pyrophosphokinase: Elen_2761.
- (Z)-But-2-ene-1,2,3-tricarboxylate <=> (2S,3R)-3-Hydroxybutane-1,2,3-tricarboxylate. (2S,3R)-3-Hydroxybutane-1,2,3-tricarboxylate <=> (Z)-But-2-ene-1,2,3-tricarboxylate + H2O (R04425, EC 4.2.1.99). Catalysed by aconitate hydratase A / 2-methylisocitrate dehydratase: Elen_2333.
- D-Glyceraldehyde => D-Glycerate. D-Glyceraldehyde + H2O + Oxidized ferredoxin <=> D-Glycerate + H+ + Reduced ferredoxin (R08571, EC 1.2.7.5). Catalysed by aldehyde:ferredoxin oxidoreductase: Elen_2922.
- alpha-D-Glucose 6-phosphate <=> beta-D-Fructose 6-phosphate (R02740, EC 5.3.1.9). Catalysed by glucose-6-phosphate isomerase: Elen_0139.
- L-Serine => Ammonia + Pyruvate. L-Serine <=> Pyruvate + Ammonia (R00220, EC 4.3.1.17). Catalysed by L-serine dehydratase: Elen_0952.
- Ammonia => Carbamoyl phosphate. ATP + Ammonia + HCO3- <=> ADP + Carbamoyl phosphate + H2O (R00150, EC 2.7.2.2). Catalysed by carbamate kinase: Elen_0673, Elen_0679, Elen_1947.
- Formate => CO2. Formate + NAD+ <=> H+ + CO2 + NADH (R00519, EC 1.17.1.9). Catalysed by formate dehydrogenase major subunit: Elen_1682, Elen_1683; formate dehydrogenase iron-sulfur subunit: Elen_1681; formate dehydrogenase subunit gamma: Elen_1680, Elen_2087.

Modules complete in this genome
- Serine biosynthesis, glycerate-3P => serine (M00020)
- Cysteine biosynthesis, serine => cysteine (M00021)
- Citrate cycle, first carbon oxidation, oxaloacetate => 2-oxoglutarate (M00010)
- Glycolysis, core module involving three-carbon compounds (M00002)
- PRPP biosynthesis, ribose-5P => PRPP (M00005)
- Glycolysis (Embden-Meyerhof pathway), glucose => pyruvate (M00001)
- Pentose phosphate pathway, non-oxidative phase, fructose-6P => ribose-5P (M00007)
- Phosphate acetyltransferase-acetate kinase pathway, acetyl-CoA => acetate (M00579)
- CAM (Crassulacean acid metabolism), dark (M00168)
- Pyruvate oxidation, pyruvate => acetyl-CoA (M00307)
